A KEGG organism pathway
Organism: Escherichia coli P12b (Prokaryotes > Bacteria > Enterobacteria > Escherichia)
The steps and any description are KEGG's general ones. This genome's genes are matched to them by orthology.

Reactions
- Propenoyl-CoA <=> 3-Hydroxypropionyl-CoA. 3-Hydroxypropionyl-CoA <=> Propenoyl-CoA + H2O (R03045, EC 4.2.1.17). Catalysed by enoyl-CoA hydratase: paaF (P12B_c1733); 3-hydroxyacyl-CoA dehydrogenase / enoyl-CoA hydratase / 3-hydroxybutyryl-CoA epimerase: fadJ (P12B_c2434); 3-hydroxyacyl-CoA dehydrogenase / enoyl-CoA hydratase / 3-hydroxybutyryl-CoA epimerase / enoyl-CoA isomerase: fadB (P12B_c3968).
- (R)-Methylmalonyl-CoA <=> Succinyl-CoA (R00833, EC 5.4.99.2). Catalysed by methylmalonyl-CoA mutase: yliK (P12B_c3009).
- Oxaloacetate + Propanoyl-CoA <=> 2-Methylcitrate. 2-Methylcitrate + CoA <=> Propanoyl-CoA + Oxaloacetate + H2O (R00931, EC 2.3.3.5). Catalysed by 2-methylcitrate synthase: prpC (P12B_c0350).
- 2-Methylcitrate => (Z)-But-2-ene-1,2,3-tricarboxylate. 2-Methylcitrate <=> (Z)-But-2-ene-1,2,3-tricarboxylate + H2O (R04424, EC 4.2.1.79). Catalysed by 2-methylcitrate dehydratase: prpD (P12B_c0351).
- (Z)-But-2-ene-1,2,3-tricarboxylate <=> (2S,3R)-3-Hydroxybutane-1,2,3-tricarboxylate. (2S,3R)-3-Hydroxybutane-1,2,3-tricarboxylate <=> (Z)-But-2-ene-1,2,3-tricarboxylate + H2O (R04425, EC 4.2.1.99). Catalysed by aconitate hydratase 2 / 2-methylisocitrate dehydratase: acnB (P12B_c0107).
- (2S,3R)-3-Hydroxybutane-1,2,3-tricarboxylate <=> Succinate. (2S,3R)-3-Hydroxybutane-1,2,3-tricarboxylate <=> Pyruvate + Succinate (R00409, EC 4.1.3.30). Catalysed by methylisocitrate lyase: prpB (P12B_c0348).
- Propanoyl-CoA <=> Propionyladenylate. Propionyladenylate + CoA <=> AMP + Propanoyl-CoA (R00926, EC 6.2.1.1, 6.2.1.17). Catalysed by acetyl-CoA synthetase: acsA (P12B_c4178); propionyl-CoA synthetase: prpE (P12B_c0352).
- Propionyladenylate <=> Propanoate. ATP + Propanoate <=> Diphosphate + Propionyladenylate (R01354, EC 6.2.1.1, 6.2.1.17). Catalysed by acetyl-CoA synthetase: acsA; propionyl-CoA synthetase: prpE.
- Propanoyl phosphate <=> Propanoyl-CoA. Propanoyl-CoA + Orthophosphate <=> Propanoyl phosphate + CoA (R00921, EC 2.3.1.8). Catalysed by phosphate acetyltransferase: P12B_c2391.
- Propanoyl-CoA => Succinyl-CoA. Propanoyl-CoA + Succinate <=> Succinyl-CoA + Propanoate (R11773, EC 2.8.3.27). Catalysed by propionyl-CoA:succinyl-CoA transferase: P12B_c3012.
- 2-Oxobutanoate <=> Propanoyl-CoA. 2-Oxobutanoate + CoA <=> Propanoyl-CoA + Formate (R06987, EC 2.3.1.54). Catalysed by formate C-acetyltransferase: pflB (P12B_c0889), tdcE (P12B_c3230).
- Enzyme N6-(dihydrolipoyl)lysine => Enzyme N6-(lipoyl)lysine. Enzyme N6-(dihydrolipoyl)lysine + NAD+ <=> Enzyme N6-(lipoyl)lysine + NADH + H+ (R07618, EC 1.8.1.4). Catalysed by dihydrolipoyl dehydrogenase: lpdA (P12B_c0105).
- Propanoate <=> Propanoyl-CoA. Acetyl-CoA + Propanoate <=> Acetate + Propanoyl-CoA (R00928, EC 2.8.3.1). Catalysed by propionate CoA-transferase: P12B_c4307.
- Propanoate <=> Propanoyl phosphate. ATP + Propanoate <=> ADP + Propanoyl phosphate (R01353, EC 2.7.2.1, 2.7.2.15). Catalysed by acetate kinase: ackA (P12B_c2390); propionate kinase: tdcD (P12B_c3231).
- Propenoyl-CoA => Propanoyl-CoA. Propanoyl-CoA + NADP+ <=> Propenoyl-CoA + NADPH + H+ (R00919, EC 1.3.1.-). Catalysed by acrylyl-CoA reductase (NADPH): yhdH (P12B_c3362).
- beta-Alanine <=> 3-Oxopropanoate. beta-Alanine + 2-Oxoglutarate <=> 3-Oxopropanoate + L-Glutamate (R00908, EC 2.6.1.19). Catalysed by 4-aminobutyrate aminotransferase: puuE (P12B_c1792); 4-aminobutyrate aminotransferase / (S)-3-amino-2-methylpropionate transaminase / 5-aminovalerate transaminase: gabT (P12B_c2771).
- Acetyl-CoA => Malonyl-CoA. ATP + Acetyl-CoA + HCO3- <=> ADP + Orthophosphate + Malonyl-CoA (R00742, EC 6.4.1.2). Catalysed by acetyl-CoA carboxylase, biotin carboxylase subunit: accC (P12B_c3366); acetyl-CoA carboxylase carboxyl transferase subunit alpha: accA (P12B_c0173); acetyl-CoA carboxylase carboxyl transferase subunit beta: accD (P12B_c2409); acetyl-CoA carboxylase biotin carboxyl carrier protein: accB (P12B_c3365).
- (S)-Methylmalonyl-CoA => Propanoyl-CoA. (S)-Methylmalonyl-CoA <=> Propanoyl-CoA + CO2 (R00923, EC 4.1.1.-). Catalysed by methylmalonyl-CoA decarboxylase: P12B_c3011.
- Succinate <=> Succinyl-CoA. ATP + Succinate + CoA <=> ADP + Orthophosphate + Succinyl-CoA (R00405, EC 6.2.1.5). Catalysed by succinyl-CoA synthetase alpha subunit: sucD (P12B_c0699); succinyl-CoA synthetase beta subunit: sucC (P12B_c0698).
- Glycerone phosphate => Methylglyoxal. Glycerone phosphate <=> Methylglyoxal + Orthophosphate (R01016, EC 4.2.3.3). Catalysed by methylglyoxal synthase: mgsA (P12B_c0950).
- Methylglyoxal => Hydroxyacetone. Methylglyoxal + NADPH + H+ <=> Hydroxyacetone + NADP+ (R02528, EC 1.1.1.-). Catalysed by NADP-dependent alcohol dehydrogenase: yqhD (P12B_c3112).
- Hydroxyacetone => Propane-1,2-diol. Propane-1,2-diol + NAD+ <=> Hydroxyacetone + NADH + H+ (R10717, EC 1.1.1.6). Catalysed by glycerol dehydrogenase: gldA (P12B_c4067).
- Propane-1,2-diol <=> (S)-Lactaldehyde. Propane-1,2-diol + NAD+ <=> (S)-Lactaldehyde + NADH + H+ (R02257, EC 1.1.1.77). Catalysed by lactaldehyde reductase: fucO (P12B_c2897).
- Methylglyoxal => Hydroxyacetone. Methylglyoxal + NADH + H+ <=> Hydroxyacetone + NAD+ (R10718, EC 1.1.1.-). Catalysed by methylglyoxal reductase: ydjG (P12B_c1309).
- (S)-Lactaldehyde <=> Methylglyoxal. (S)-Lactaldehyde + NAD+ <=> Methylglyoxal + NADH + H+ (R10715, EC 1.1.1.6). Catalysed by glycerol dehydrogenase: gldA.
- (S)-Lactate <=> Lactoyl-CoA. Lactoyl-CoA + Propanoate <=> (S)-Lactate + Propanoyl-CoA (R01449, EC 2.8.3.1). Catalysed by propionate CoA-transferase: P12B_c4307.

Compounds on the reference map, across all species
Acetyl-CoA; Succinate; Thiamin diphosphate; Malonyl-CoA; Succinyl-CoA; beta-Alanine; Propanoyl-CoA; 2-Oxobutanoate; Glycerone phosphate; Propanoate; (S)-Lactate; 3-Oxopropanoate; (S)-Lactaldehyde; Propanal; Acrylic acid; Methylglyoxal; Propane-1,2-diol; (S)-Methylmalonyl-CoA; Propynoate; Lactoyl-CoA; Propenoyl-CoA; 3-Hydroxypropanoate; (R)-Methylmalonyl-CoA; Methylmalonate; 2-Methylcitrate; beta-Alanyl-CoA; Propanoyl phosphate; (Z)-But-2-ene-1,2,3-tricarboxylate; (2S,3R)-3-Hydroxybutane-1,2,3-tricarboxylate; Hydroxyacetone; 3-Hydroxypropionyl-CoA; Propane-1-ol; Propionyladenylate; 2-Hydroxybutanoic acid; 3-Oxopropionyl-CoA; (S)-Methylmalonate semialdehyde; Enzyme N6-(lipoyl)lysine; Enzyme N6-(dihydrolipoyl)lysine; 2-(alpha-Hydroxypropyl)thiamine diphosphate; Enzyme N6-(S-propyldihydrolipoyl)lysine; 2-Methyl-trans-aconitate

This pathway is Propanoate metabolism - Escherichia coli P12b.
KEGG pathway elp00640
Class: Metabolism > Carbohydrate metabolism

Modules complete in this genome
- Methylcitrate cycle (M00982)

Related pathways
- Glycolysis / Gluconeogenesis; Citrate cycle (TCA cycle); Glycine, serine and threonine metabolism; Cysteine and methionine metabolism; Valine, leucine and isoleucine degradation; beta-Alanine metabolism; Pyruvate metabolism; C5-Branched dibasic acid metabolism; Pantothenate and CoA biosynthesis
